A KEGG organism pathway
Organism: Chlamydia pecorum E58 (Prokaryotes > Bacteria > Chlamydiota > Chlamydia)
The steps and any description are KEGG's general ones. This genome's genes are matched to them by orthology.

Genes
  G5S_0180: nifs-related aminotransferase [K04487; EC 2.8.1.7]
  G5S_0743: Aminotransferase [K04487; EC 2.8.1.7]
  trmU (G5S_0693): tRNA (5-methylaminomethyl-2-thiouridylate)-methyltransferase [K00566; EC 2.8.1.13]

The pathway described above: Sulfur relay system - Chlamydia pecorum E58
KEGG pathway cpm04122
Class: Genetic Information Processing > Folding, sorting and degradation
